SRR9205560.asm1 (Gibbons-Lab/2021_microbiome_course_data): Other Amino Acid Metabolism
Organism: an organism or community that the file does not name
3 reactions and 2 genes.
The model file names no subsystems; reactions are grouped by the subsystem or pathway that their identifiers have in BiGG, VMH, KEGG or MetaCyc, so a group may be only a fragment of its pathway.

- Acetamide + H2O => Acetate + Ammonium in the cytosol. Amidase (EC 3.5.1.4), encoded by k141_80_130.
- Choline + Nicotinamide adenine dinucleotide => Betaine aldehyde + H+ + Nicotinamide adenine dinucleotide - reduced in the cytosol. Choline dehydrogenase (EC 1.1.1.1), encoded by k141_125_419.
- H+ + Ammonium hydroxide <=> H2O + Ammonium in the cytosol. NH4OH dissociation, no gene assigned.

Genes: k141_80_130, k141_125_419